Cardiolipin Biosynthesis CL(a-13:0/i-15:0/i-13:0/i-13:0) (SMP0046355, PW047261)

Organism: Homo sapiens
Category: Disease

Description
Cardiolipin (CL) is an important component of the inner mitochondrial membrane where it constitutes about 20% of the total lipid composition. It is essential for the optimal function of numerous enzymes that are involved in mitochondrial energy metabolism. (Wikipedia) Cardiolipin biosynthesis occurs mainly in the mitochondria, but there also exists an alternative synthesis route for CDP-diacylglycerol that takes place in the endoplasmic reticulum. This second route may supplement this pathway. All membrane-localized enzymes are coloured dark green in the image. First, dihydroxyacetone phosphate (or glycerone phosphate) from glycolysis is used by the cytosolic enzyme glycerol-3-phosphate dehydrogenase [NAD(+)] to synthesize sn-glycerol 3-phosphate. Second, the mitochondrial outer membrane enzyme glycerol-3-phosphate acyltransferase esterifies an acyl-group to the sn-1 position of sn-glycerol 3-phosphate to form 1-acyl-sn-glycerol 3-phosphate (lysophosphatidic acid or LPA). Third, the enzyme 1-acyl-sn-glycerol-3-phosphate acyltransferase converts LPA into phosphatidic acid (PA or 1,2-diacyl-sn-glycerol 3-phosphate) by esterifying an acyl-group to the sn-2 position of the glycerol backbone. PA is then transferred to the inner mitochondrial membrane to continue cardiolipin synthesis. Fourth, magnesium-dependent phosphatidate cytidylyltransferase catalyzes the conversion of PA into CDP-diacylglycerol. Fifth, CDP-diacylglycerol--glycerol-3-phosphate 3-phosphatidyltransferase synthesizes phosphatidylglycerophosphate (PGP). Sixth, phosphatidylglycerophosphatase and protein-tyrosine phosphatase dephosphorylates PGP to form phosphatidylglycerol (PG). Last, cardiolipin synthase catalyzes the synthesis of cardiolipin by transferring a phosphatidyl group from a second CDP-diacylglycerol to PG. It requires a divalent metal cation cofactor. Newly synthesized cardiolipins undergo remodeling, a process carried out by the enzyme tafazzin. A mutated tafazzin gene disrupts this post-synthetic remodeling and causes Barth syndrome (BTHS), an X-linked human disease (PMID: 16973164). BTHS patients seem to lack acyl specificity and consequently, many potential cardiolipin species can exist (PMID: 16226238).

Reactions
1. NADH + Dihydroxyacetone phosphate + Hydrogen Ion => NAD + Glycerol 3-phosphate; enzyme: Glycerol-3-phosphate dehydrogenase [NAD(+)], cytoplasmic (GPD1)
2. Anteisotridecanoyl-CoA + Glycerol 3-phosphate => Coenzyme A + LPA(a-13:0/0:0); enzyme: Glycerol-3-phosphate acyltransferase 1, mitochondrial (GPAM)
3. Isopentadecanoyl-CoA + LPA(a-13:0/0:0) => Coenzyme A + PA(a-13:0/i-15:0); enzyme: 1-acyl-sn-glycerol-3-phosphate acyltransferase epsilon (AGPAT5)
4. Cytidine triphosphate + PA(a-13:0/i-15:0) => CDP-DG(a-13:0/i-15:0) + Pyrophosphate; enzyme: Phosphatidate cytidylyltransferase 2 (CDS2); EC 2.7.7.41
5. CDP-DG(a-13:0/i-15:0) + Glycerol 3-phosphate => Cytidine monophosphate + PGP(a-13:0/i-15:0); enzyme: CDP-diacylglycerol--glycerol-3-phosphate 3-phosphatidyltransferase, mitochondrial (PGS1); EC 2.7.8.5
6. Water + PGP(a-13:0/i-15:0) => PG(a-13:0/i-15:0) + Phosphate; enzyme: Phosphatidylglycerophosphatase and protein-tyrosine phosphatase 1 (PTPMT1)
7. CDP-DG(i-13:0/i-13:0) + PG(a-13:0/i-15:0) => Cytidine monophosphate + CL(a-13:0/i-15:0/i-13:0/i-13:0); enzyme: Cardiolipin synthase (CRLS1)

Linked pathways
Glycolysis via Dihydroxyacetone phosphate

Proteins
Phosphatidate cytidylyltransferase 2 (CDS2, O95674); Cardiolipin synthase (CRLS1, Q9UJA2); CDP-diacylglycerol--glycerol-3-phosphate 3-phosphatidyltransferase, mitochondrial (PGS1, Q32NB8); Glycerol-3-phosphate acyltransferase 1, mitochondrial (GPAM, Q9HCL2); Glycerol-3-phosphate dehydrogenase [NAD(+)], cytoplasmic (GPD1, P21695); Phosphatidylglycerophosphatase and protein-tyrosine phosphatase 1 (PTPMT1, Q8WUK0); 1-acyl-sn-glycerol-3-phosphate acyltransferase epsilon (AGPAT5, Q9NUQ2)

Metabolites
Anteisotridecanoyl-CoA; CDP-DG(a-13:0/i-15:0); CDP-DG(i-13:0/i-13:0); CL(a-13:0/i-15:0/i-13:0/i-13:0); Coenzyme A; Cytidine monophosphate; Cytidine triphosphate; Dihydroxyacetone phosphate; Glycerol 3-phosphate; Hydrogen Ion; Isopentadecanoyl-CoA; LPA(a-13:0/0:0); NAD; NADH; PA(a-13:0/i-15:0); PG(a-13:0/i-15:0); PGP(a-13:0/i-15:0); Phosphate; Pyrophosphate; Water

References
PMID 16678169, PMID 21173190, PMID 22409430, PMID 18238778, PMID 16460752, PMID 24549054, PMID 7772607, PMID 14702039, PMID 17974005